Cardiolipin Biosynthesis CL(i-12:0/15:0/15:0/24:0) (SMP0232306)

Organism: Homo sapiens
Category: Metabolite Pathway / Metabolic

Summary
Cardiolipin (CL) is an important component of the inner mitochondrial membrane where it constitutes about 20% of the total lipid composition. It is essential for the optimal function of numerous enzymes that are involved in mitochondrial energy metabolism (Wikipedia). Cardiolipin biosynthesis occurs mainly in the mitochondria, but there also exists an alternative synthesis route for CDP-diacylglycerol that takes place in the endoplasmic reticulum. This second route may supplement this pathway. All membrane-localized enzymes are coloured dark green in the image. First, dihydroxyacetone phosphate (or glycerone phosphate) from glycolysis is used by the cytosolic enzyme glycerol-3-phosphate dehydrogenase [NAD(+)] to synthesize sn-glycerol 3-phosphate. Second, the mitochondrial outer membrane enzyme glycerol-3-phosphate acyltransferase esterifies an acyl-group to the sn-1 position of sn-glycerol 3-phosphate to form 1-acyl-sn-glycerol 3-phosphate (lysophosphatidic acid or LPA). Third, the enzyme 1-acyl-sn-glycerol-3-phosphate acyltransferase converts LPA into phosphatidic acid (PA or 1,2-diacyl-sn-glycerol 3-phosphate) by esterifying an acyl-group to the sn-2 position of the glycerol backbone. PA is then transferred to the inner mitochondrial membrane to continue cardiolipin synthesis. Fourth, magnesium-dependent phosphatidate cytidylyltransferase catalyzes the conversion of PA into CDP-diacylglycerol. Fifth, CDP-diacylglycerol--glycerol-3-phosphate 3-phosphatidyltransferase synthesizes phosphatidylglycerophosphate (PGP). Sixth, phosphatidylglycerophosphatase and protein-tyrosine phosphatase dephosphorylates PGP to form phosphatidylglycerol (PG). Last, cardiolipin synthase catalyzes the synthesis of cardiolipin by transferring a phosphatidyl group from a second CDP-diacylglycerol to PG. It requires a divalent metal cation cofactor.

Reactions among these elements
1. Dihydroxyacetone phosphate + NADH => Glycerol 3-phosphate + NAD; enzyme: Glycerol-3-phosphate dehydrogenase [NAD(+)], cytoplasmic (GPD1)
2. Isododecanoyl-CoA + Glycerol 3-phosphate => Coenzyme A + LysoPA(i-12:0/0:0); enzyme: Glycerol-3-phosphate acyltransferase (GPAM)

Proteins
Glycerol-3-phosphate dehydrogenase [NAD(+)], cytoplasmic (GPD1, P21695); 1-Acyl-sn-glycerol-3-phosphate acyltransferase epsilon (AGPAT5, Q9NUQ2); Phosphatidate cytidylyltransferase 2 (CDS2, O95674); CDP-diacylglycerol--glycerol-3-phosphate 3-phosphatidyltransferase, mitochondrial (PGS1, Q32NB8); Phosphatidylglycerophosphatase and protein-tyrosine phosphatase 1 (PTPMT1, Q8WUK0); Cardiolipin synthase (CRLS1, Q9UJA2); Glycerol-3-phosphate acyltransferase

Genes in the diagram
GPAM

Metabolites
CDP-DG(15:0/24:0); Coenzyme A; Cytidine monophosphate; Cytidine triphosphate; Dihydroxyacetone phosphate; Glycerol 3-phosphate; Hydrogen Ion; Isododecanoyl-CoA; LysoPA(i-12:0/0:0); NAD; NADH; Pentadecanoyl-CoA; PG(16:0/16:0); Phosphate; Pyrophosphate; Water

References
PMID 16678169, PMID 21173190, PMID 22409430, PMID 18238778, PMID 16460752, PMID 24549054, PMID 7772607, PMID 14702039, PMID 17974005